A KEGG organism pathway
Organism: Bacillus aquiflavi (Prokaryotes > Bacteria > Bacilli > Bacillus)
Derived from the reference map by orthology, which does not show that the pathway is active here.
Only part of this genome's gene assignments is listed here.

Reaction sequence 1
1) Pyruvate => (S)-2-Acetolactate. (S)-2-Acetolactate + CO2 <=> 2 Pyruvate (R00226, EC 2.2.1.6). Catalysed by acetolactate synthase I/II/III large subunit: ilvB (K6959_12185); acetolactate synthase I/III small subunit: ilvN (K6959_12180).
2) (S)-2-Acetolactate <=> 3-Hydroxy-3-methyl-2-oxobutanoic acid (R05071, EC 1.1.1.86). Catalysed by ketol-acid reductoisomerase: ilvC (K6959_12175).
3) 3-Hydroxy-3-methyl-2-oxobutanoic acid => (R)-2,3-Dihydroxy-3-methylbutanoate. (R)-2,3-Dihydroxy-3-methylbutanoate + NADP+ <=> 3-Hydroxy-3-methyl-2-oxobutanoic acid + NADPH + H+ (R04440, EC 1.1.1.86). Catalysed by ketol-acid reductoisomerase: ilvC.
Alternative to steps 2-3: (S)-2-Acetolactate => (R)-2,3-Dihydroxy-3-methylbutanoate. (R)-2,3-Dihydroxy-3-methylbutanoate + NADP+ <=> (S)-2-Acetolactate + NADPH + H+ (R04439, EC 1.1.1.86). Catalysed by ketol-acid reductoisomerase: ilvC.
4) (R)-2,3-Dihydroxy-3-methylbutanoate => 3-Methyl-2-oxobutanoic acid. (R)-2,3-Dihydroxy-3-methylbutanoate <=> 3-Methyl-2-oxobutanoic acid + H2O (R04441, EC 4.2.1.9). Catalysed by dihydroxy-acid dehydratase: ilvD (K6959_04815).
5) 3-Methyl-2-oxobutanoic acid <=> L-Valine. L-Valine + 2-Oxoglutarate <=> 3-Methyl-2-oxobutanoic acid + L-Glutamate (R01214, EC 2.6.1.42). Catalysed by branched-chain amino acid aminotransferase: ilvE (K6959_12190).
6) New starting compound: 2-Oxobutanoate => (S)-2-Aceto-2-hydroxybutanoate. Pyruvate + 2-Oxobutanoate <=> (S)-2-Aceto-2-hydroxybutanoate + CO2 (R08648, EC 2.2.1.6). Catalysed by acetolactate synthase I/II/III large subunit: ilvB; acetolactate synthase I/III small subunit: ilvN.
7) (S)-2-Aceto-2-hydroxybutanoate <=> (R)-3-Hydroxy-3-methyl-2-oxopentanoate (R05069, EC 1.1.1.86). Catalysed by ketol-acid reductoisomerase: ilvC.
8) (R)-3-Hydroxy-3-methyl-2-oxopentanoate => (R)-2,3-Dihydroxy-3-methylpentanoate. (R)-2,3-Dihydroxy-3-methylpentanoate + NADP+ <=> (R)-3-Hydroxy-3-methyl-2-oxopentanoate + NADPH + H+ (R05068, EC 1.1.1.86). Catalysed by ketol-acid reductoisomerase: ilvC.
9) (R)-2,3-Dihydroxy-3-methylpentanoate => (S)-3-Methyl-2-oxopentanoic acid. (R)-2,3-Dihydroxy-3-methylpentanoate <=> (S)-3-Methyl-2-oxopentanoic acid + H2O (R05070, EC 4.2.1.9). Catalysed by dihydroxy-acid dehydratase: ilvD.
10) (S)-3-Methyl-2-oxopentanoic acid <=> L-Isoleucine. L-Isoleucine + 2-Oxoglutarate <=> (S)-3-Methyl-2-oxopentanoic acid + L-Glutamate (R02199, EC 2.6.1.42). Catalysed by branched-chain amino acid aminotransferase: ilvE.

Reaction sequence 2
1) Oxaloacetate + Acetyl-CoA => Citrate. Citrate + CoA <=> Acetyl-CoA + H2O + Oxaloacetate (R00351, EC 2.3.3.1, 2.3.3.5). Catalysed by citrate synthase: K6959_06335, citZ (K6959_12725).
2) Citrate => Isocitrate. Citrate <=> cis-Aconitate + H2O (R01325, EC 4.2.1.3). Catalysed by aconitate hydratase: acnA (K6959_07000). Then: Isocitrate <=> cis-Aconitate + H2O (R01900, EC 4.2.1.3). Catalysed by aconitate hydratase: acnA. Alternatively: Citrate <=> Isocitrate (R01324, EC 4.2.1.3). Catalysed by aconitate hydratase: acnA.
3) Isocitrate => 2-Oxoglutarate. Isocitrate + NADP+ <=> Oxalosuccinate + NADPH + H+ (R01899, EC 1.1.1.42). Catalysed by isocitrate dehydrogenase: icd (K6959_12720). Then: Oxalosuccinate <=> 2-Oxoglutarate + CO2 (R00268, EC 1.1.1.42). Catalysed by isocitrate dehydrogenase: icd. Alternatively: Isocitrate + NADP+ <=> 2-Oxoglutarate + CO2 + NADPH + H+ (R00267, EC 1.1.1.42). Catalysed by isocitrate dehydrogenase: icd.

Reaction sequence 3
1) 3-Methyl-2-oxobutanoic acid + Acetyl-CoA => alpha-Isopropylmalate. alpha-Isopropylmalate + CoA <=> Acetyl-CoA + 3-Methyl-2-oxobutanoic acid + H2O (R01213, EC 2.3.3.13). Catalysed by 2-isopropylmalate synthase: K6959_12170.
2) alpha-Isopropylmalate => (2R,3S)-3-Isopropylmalate. alpha-Isopropylmalate <=> 2-Isopropylmaleate + H2O (R03968, EC 4.2.1.33). Catalysed by 3-isopropylmalate/(R)-2-methylmalate dehydratase large subunit: leuC (K6959_12160); 3-isopropylmalate/(R)-2-methylmalate dehydratase small subunit: leuD (K6959_12155). Then: (2R,3S)-3-Isopropylmalate <=> 2-Isopropylmaleate + H2O (R04001, EC 4.2.1.33). Catalysed by 3-isopropylmalate/(R)-2-methylmalate dehydratase large subunit: leuC; 3-isopropylmalate/(R)-2-methylmalate dehydratase small subunit: leuD.
3) (2R,3S)-3-Isopropylmalate => 4-Methyl-2-oxopentanoate. (2R,3S)-3-Isopropylmalate + NAD+ <=> (2S)-2-Isopropyl-3-oxosuccinate + NADH + H+ (R04426, EC 1.1.1.85). Catalysed by 3-isopropylmalate dehydrogenase: leuB (K6959_12165). Then: 4-Methyl-2-oxopentanoate + CO2 <=> (2S)-2-Isopropyl-3-oxosuccinate (R01652). Non-enzymatic.

Reaction sequence 4 (genes listed for only part of it)
1) L-Glutamate => N-Acetyl-L-glutamate. Acetyl-CoA + L-Glutamate <=> CoA + N-Acetyl-L-glutamate (R00259, EC 2.3.1.1). Catalysed by glutamate N-acetyltransferase / amino-acid N-acetyltransferase: argJ (K6959_03980).
2) N-Acetyl-L-glutamate => N-Acetyl-L-glutamate 5-phosphate. ATP + N-Acetyl-L-glutamate <=> ADP + N-Acetyl-L-glutamate 5-phosphate (R02649, EC 2.7.2.8). Catalysed by acetylglutamate kinase: argB (K6959_03985).
3) N-Acetyl-L-glutamate 5-phosphate => N-Acetyl-L-glutamate 5-semialdehyde. N-Acetyl-L-glutamate 5-semialdehyde + Orthophosphate + NADP+ <=> N-Acetyl-L-glutamate 5-phosphate + NADPH + H+ (R03443, EC 1.2.1.38). Catalysed by N-acetyl-gamma-glutamyl-phosphate reductase: argC (K6959_03975).
4) N-Acetyl-L-glutamate 5-semialdehyde => N-Acetylornithine. Reaction R02283.
5) N-Acetylornithine => L-Ornithine. N-Acetylornithine + H2O <=> Acetate + L-Ornithine (R00669, EC 3.5.1.16). Catalysed by acetylornithine deacetylase: K6959_09150. Alternatively: N-Acetylornithine + L-Glutamate <=> L-Ornithine + N-Acetyl-L-glutamate (R02282, EC 2.3.1.35). Catalysed by glutamate N-acetyltransferase / amino-acid N-acetyltransferase: argJ.

Reaction sequence 5 (genes listed for only part of it)
1) Pyruvate => (R)-2-Methylmalate. Reaction R07399.
2) (R)-2-Methylmalate => 2-Methylmaleate. (R)-2-Methylmalate <=> 2-Methylmaleate + H2O (R03896, EC 4.2.1.35). Catalysed by 3-isopropylmalate/(R)-2-methylmalate dehydratase large subunit: leuC; 3-isopropylmalate/(R)-2-methylmalate dehydratase small subunit: leuD.
3) 2-Methylmaleate => D-erythro-3-Methylmalate. 2-Methylmaleate + H2O <=> D-erythro-3-Methylmalate (R03898, EC 4.2.1.35). Catalysed by 3-isopropylmalate/(R)-2-methylmalate dehydratase large subunit: leuC; 3-isopropylmalate/(R)-2-methylmalate dehydratase small subunit: leuD.
4) D-erythro-3-Methylmalate => 2-Oxobutanoate. 2-Oxobutanoate + CO2 + NADH + H+ <=> D-erythro-3-Methylmalate + NAD+ (R00994, EC 1.1.1.85). Catalysed by 3-isopropylmalate dehydrogenase: leuB.

Further reactions
L-Aspartate => 4-Phospho-L-aspartate. ATP + L-Aspartate <=> ADP + 4-Phospho-L-aspartate (R00480, EC 2.7.2.4). Catalysed by aspartate kinase: dapG (K6959_06160), K6959_12470.
Links 2-Oxoglutarate + L-Phenylalanine and L-Glutamate + Phenylpyruvate. L-Phenylalanine + 2-Oxoglutarate <=> Phenylpyruvate + L-Glutamate (R00694, EC 2.6.1.1). Catalysed by aspartate aminotransferase: K6959_09735.
Links 2-Oxoglutarate + L-Tyrosine and L-Glutamate + 3-(4-Hydroxyphenyl)pyruvate. L-Tyrosine + 2-Oxoglutarate <=> 3-(4-Hydroxyphenyl)pyruvate + L-Glutamate (R00734, EC 2.6.1.1). Catalysed by aspartate aminotransferase: K6959_09735.
2-Oxoglutarate => Succinyl-CoA. 2 Reduced ferredoxin + Succinyl-CoA + CO2 + 2 H+ <=> 2 Oxidized ferredoxin + 2-Oxoglutarate + CoA (R01197, EC 1.2.7.11, 1.2.7.3). Catalysed by 2-oxoglutarate/2-oxoacid ferredoxin oxidoreductase subunit alpha: K6959_06295; 2-oxoglutarate/2-oxoacid ferredoxin oxidoreductase subunit beta: K6959_06300.
2-Oxoglutarate => Succinyl-CoA. 2-Oxoglutarate + CoA + NAD+ <=> Succinyl-CoA + CO2 + NADH + H+ (R08549, EC 1.2.1.105). Catalysed by 2-oxoglutarate dehydrogenase E1 component: K6959_08360; 2-oxoglutarate dehydrogenase E2 component (dihydrolipoamide succinyltransferase): odhB (K6959_08365).
2-Oxoadipate => Glutaryl-CoA. 2-Oxoadipate + CoA + NAD+ <=> Glutaryl-CoA + CO2 + NADH + H+ (R01933, EC 1.2.1.-). Catalysed by 2-oxoglutarate dehydrogenase E2 component (dihydrolipoamide succinyltransferase): odhB.
Pyruvate => Acetyl-CoA. Pyruvate + CoA + NAD+ <=> Acetyl-CoA + CO2 + NADH + H+ (R00209, EC 1.2.1.104). Catalysed by pyruvate dehydrogenase E1 component subunit alpha: pdhA (K6959_05035); pyruvate dehydrogenase E1 component subunit beta: K6959_05040; pyruvate dehydrogenase E2 component (dihydrolipoyllysine-residue acetyltransferase): K6959_05045, K6959_14325.
Pyruvate => Acetyl-CoA. 2 Reduced ferredoxin + Acetyl-CoA + CO2 + 2 H+ <=> 2 Oxidized ferredoxin + Pyruvate + CoA (R01196, EC 1.2.7.1, 1.2.7.11). Catalysed by pyruvate ferredoxin oxidoreductase alpha subunit: K6959_04715; pyruvate ferredoxin oxidoreductase gamma subunit: K6959_04710; 2-oxoglutarate/2-oxoacid ferredoxin oxidoreductase subunit alpha: K6959_06295; 2-oxoglutarate/2-oxoacid ferredoxin oxidoreductase subunit beta: K6959_06300.
3-Methyl-2-oxobutanoic acid => 2-Methylpropanoyl-CoA. 3-Methyl-2-oxobutanoic acid + CoA + NAD+ <=> 2-Methylpropanoyl-CoA + CO2 + NADH + H+ (R01210, EC 1.2.1.25). Catalysed by 2-oxoisovalerate dehydrogenase E1 component subunit alpha: K6959_10615; 2-oxoisovalerate dehydrogenase E2 component (dihydrolipoyl transacylase): K6959_10605.
2-Oxobutanoate => Propanoyl-CoA. 2 Oxidized ferredoxin + 2-Oxobutanoate + CoA <=> 2 Reduced ferredoxin + Propanoyl-CoA + CO2 + 2 H+ (R01199, EC 1.2.7.1). Catalysed by pyruvate ferredoxin oxidoreductase alpha subunit: K6959_04715; pyruvate ferredoxin oxidoreductase gamma subunit: K6959_04710.
2-Oxobutanoate <=> (S)-2-Aminobutanoate. (S)-2-Aminobutanoate + 2-Oxoglutarate <=> 2-Oxobutanoate + L-Glutamate (R10991, EC 2.6.1.42). Catalysed by branched-chain amino acid aminotransferase: ilvE.
(S)-3-Methyl-2-oxopentanoic acid => (S)-2-Methylbutanoyl-CoA. (S)-3-Methyl-2-oxopentanoic acid + CoA + NAD+ <=> (S)-2-Methylbutanoyl-CoA + CO2 + NADH + H+ (R03171, EC 1.2.1.25). Catalysed by 2-oxoisovalerate dehydrogenase E1 component subunit alpha: K6959_10615; 2-oxoisovalerate dehydrogenase E2 component (dihydrolipoyl transacylase): K6959_10605.
Oxaloacetate <=> L-Aspartate. L-Aspartate + 2-Oxoglutarate <=> Oxaloacetate + L-Glutamate (R00355, EC 2.6.1.1). Catalysed by aspartate aminotransferase: K6959_09735.
alpha-Isopropylmalate => (2R,3S)-3-Isopropylmalate. (2R,3S)-3-Isopropylmalate <=> alpha-Isopropylmalate (R10170, EC 4.2.1.33). Catalysed by 3-isopropylmalate/(R)-2-methylmalate dehydratase large subunit: leuC; 3-isopropylmalate/(R)-2-methylmalate dehydratase small subunit: leuD.
(2R,3S)-3-Isopropylmalate => 4-Methyl-2-oxopentanoate. (2R,3S)-3-Isopropylmalate + NAD+ <=> 4-Methyl-2-oxopentanoate + CO2 + NADH + H+ (R10052, EC 1.1.1.85). Catalysed by 3-isopropylmalate dehydrogenase: leuB.
4-Methyl-2-oxopentanoate <=> L-Leucine. L-Leucine + 2-Oxoglutarate <=> 4-Methyl-2-oxopentanoate + L-Glutamate (R01090, EC 2.6.1.42). Catalysed by branched-chain amino acid aminotransferase: ilvE.
4-Methyl-2-oxopentanoate => 3-Methylbutanoyl-CoA. 4-Methyl-2-oxopentanoate + CoA + NAD+ <=> 3-Methylbutanoyl-CoA + CO2 + NADH + H+ (R01651, EC 1.2.1.25). Catalysed by 2-oxoisovalerate dehydrogenase E1 component subunit alpha: K6959_10615; 2-oxoisovalerate dehydrogenase E2 component (dihydrolipoyl transacylase): K6959_10605.
2-(2'-Methylthio)ethylmalic acid <=> 3-(2'-Methylthio)ethylmalic acid (R08620, EC 4.2.1.170). Catalysed by 3-isopropylmalate/(R)-2-methylmalate dehydratase large subunit: leuC.
Links 2-Oxo-5-methylthiopentanoic acid and Homomethionine. 2-Oxo-5-methylthiopentanoic acid + L-Amino acid <=> Homomethionine + 2-Oxo acid (R08622, EC 2.6.1.-). Catalysed by branched-chain amino acid aminotransferase: ilvE.
2-(3'-Methylthio)propylmalic acid <=> 3-(3'-Methylthio)propylmalic acid (R08624, EC 4.2.1.170). Catalysed by 3-isopropylmalate/(R)-2-methylmalate dehydratase large subunit: leuC.
Links 2-Oxo-6-methylthiohexanoic acid and Dihomomethionine. 2-Oxo-6-methylthiohexanoic acid + L-Amino acid <=> Dihomomethionine + 2-Oxo acid (R08626, EC 2.6.1.-). Catalysed by branched-chain amino acid aminotransferase: ilvE.
2-(4'-Methylthio)butylmalic acid <=> 3-(4'-Methylthio)butylmalic acid (R08628, EC 4.2.1.170). Catalysed by 3-isopropylmalate/(R)-2-methylmalate dehydratase large subunit: leuC.
2-(5'-Methylthio)pentylmalic acid <=> 3-(5'-Methylthio)pentylmalic acid (R08634, EC 4.2.1.170). Catalysed by 3-isopropylmalate/(R)-2-methylmalate dehydratase large subunit: leuC.
2-(6'-Methylthio)hexylmalic acid <=> 3-(6'-Methylthio)hexylmalic acid (R08641, EC 4.2.1.170). Catalysed by 3-isopropylmalate/(R)-2-methylmalate dehydratase large subunit: leuC.
2-(7'-Methylthio)heptylmalic acid <=> 3-(7'-Methylthio)heptylmalic acid (R08645, EC 4.2.1.170). Catalysed by 3-isopropylmalate/(R)-2-methylmalate dehydratase large subunit: leuC.

Name of this pathway: 2-Oxocarboxylic acid metabolism - Bacillus aquiflavi
KEGG pathway baqu01210
Class: Pathway map

2-Oxocarboxylic acids, also called 2-oxo acids and alpha-keto acids, are the most elementary set of metabolites that includes pyruvate (2-oxopropanoate), 2-oxobutanoate, oxaloacetate (2-oxosuccinate) and 2-oxoglutarate. This diagram illustrates the architecture of chain extension and modification reaction modules for 2-oxocarboxylic acids. The chain extension module RM001 is a tricarboxylic pathway where acetyl-CoA derived carbon is used to extend the chain length by one. The chain modification modules RM002 (including RM032) and RM033, together with a reductive amination step (RC00006 or RC00036), generate basic and branched-chain amino acids, respectively. The modification module RM030 is used in the biosynthesis of glucosinolates, a class of plant secondary metabolites, for conversion to oxime followed by addition of thio-glucose moiety. Furthermore, the chain extension from 2-oxoadipate to 2-oxosuberate is followed by coenzyme B biosynthesis in methonogenic archaea.

Modules complete in this genome
Valine/isoleucine biosynthesis, pyruvate => valine / 2-oxobutanoate => isoleucine (M00019)
Citrate cycle, first carbon oxidation, oxaloacetate => 2-oxoglutarate (M00010)
Citrate cycle, second carbon oxidation, 2-oxoglutarate => oxaloacetate (M00011)
Leucine biosynthesis, 2-oxoisovalerate => 2-oxoisocaproate (M00432)
